Core_model_1_0_0_alpha (Subasree514/Flux_Simulations): lysinedegradationII
Organism: an organism or community that the file does not name
3 reactions.

1. 2-KETO-ADIPATE-DEHYDROG-RXN:NIL
   CO-A + 2K-ADIPATE + NAD => CARBON-DIOXIDE + GLUTARYL-COA + NADH  (mitochondrion)

2. ALLYSINE-DEHYDROG-RXN:NIL, EC 1.2.1.31
   H2O + Allysine + NAD => 2 H+ + NADH + L-2-aminoadipate  (cytoplasm)

3. 2-AMINOADIPATE-AMINOTRANSFERASE-RXN:2-aminoadipate aminotransferase, EC 2.6.1.39
   2-KETOGLUTARATE + L-2-aminoadipate => L-Glutamate + 2K-ADIPATE  (cytoplasm)